De Novo Triacylglycerol Biosynthesis TG(14:0/20:3(5Z,8Z,11Z)/16:1(9Z)) (PW133668)

Organism: Mus musculus
Category: Metabolic
Propagated by homology from PW017401

Summary
A triglyceride (TG, triacylglycerol, TAG, or triacylglyceride) is an ester derived from glycerol and three fatty acids. Triglycerides are the main constituents of body fat in humans and other animals, as well as vegetable fat. They are also present in the blood to enable the bidirectional transference of adipose fat and blood glucose from the liver, and are a major component of human skin oils. (Wikipedia) De novo biosynthesis of triglycerides is also known as the phosphatidic acid pathway, and it is mainly associated with the liver and adipose tissue. All membrane-localized enzymes are coloured dark green in the image. First, dihydroxyacetone phosphate (or glycerone phosphate) from glycolysis is used by the cytosolic enzyme glycerol-3-phosphate dehydrogenase [NAD(+)] to synthesize sn-glycerol 3-phosphate. Second, the mitochondrial outer membrane enzyme glycerol-3-phosphate acyltransferase esterifies an acyl-group to the sn-1 position of sn-glycerol 3-phosphate to form 1-acyl-sn-glycerol 3-phosphate (lysophosphatidic acid or LPA). The next three steps are localized to the endoplasmic reticulum membrane. The enzyme 1-acyl-sn-glycerol-3-phosphate acyltransferase converts LPA into phosphatidic acid (1,2-diacyl-sn-glycerol 3-phosphate) by esterifying an acyl-group to the sn-2 position of the glycerol backbone. Next, magnesium-dependent phosphatidate phosphatase catalyzes the conversion of phosphatidic acid into diacylglycerol. Last, the enzyme diacylglycerol O-acyltransferase synthesizes triacylglycerol from diacylglycerol and a fatty acyl-CoA.

Reactions among these elements
1. Dihydroxyacetone phosphate + NADH => Glycerol 3-phosphate + NAD; catalyst: Glycerol-3-phosphate dehydrogenase [NAD(+)], cytoplasmic (Gpd1)
2. Tetradecanoyl-CoA  + Glycerol 3-phosphate => Coenzyme A + LysoPA(14:0/0:0); catalyst: Glycerol-3-phosphate acyltransferase (Gpam), glycerol-3-phosphate acyltransferase
3. LysoPA(14:0/0:0) + Meadoyl-CoA => Coenzyme A + PA(14:0/20:3(5Z,8Z,11Z)); catalyst: 1-Acyl-sn-glycerol-3-phosphate acyltransferase (Agpat2)
4. PA(14:0/20:3(5Z,8Z,11Z)) + Water => DG(14:0/20:3(5Z,8Z,11Z)/0:0) + Phosphate; catalyst: Phosphatidate phosphatase (Lpin1)
5. DG(14:0/20:3(5Z,8Z,11Z)/0:0) + Palmitoleyl-CoA => TG(14:0/20:3(5Z,8Z,11Z)/16:1(9Z)) + Coenzyme A; catalyst: Diacylglycerol O-acyltransferase

Proteins
Glycerol-3-phosphate dehydrogenase [NAD(+)], cytoplasmic (Gpd1, P13707)

Metabolites
Coenzyme A; DG(14:0/20:3(5Z,8Z,11Z)/0:0); Dihydroxyacetone phosphate; Glycerol 3-phosphate; Hydrogen Ion; LysoPA(14:0/0:0); Meadoyl-CoA; NAD; NADH; PA(14:0/20:3(5Z,8Z,11Z)); Palmitoleyl-CoA; Phosphate; Tetradecanoyl-CoA ; TG(14:0/20:3(5Z,8Z,11Z)/16:1(9Z)); Water